# Nonribosomal peptide structures - Salmonella enterica subsp. enterica serovar Typhimurium 138736
KEGG pathway seni01054
Organism: Salmonella enterica subsp. enterica serovar Typhimurium 138736 (Prokaryotes > Bacteria > Enterobacteria > Salmonella)
Derived from the reference map by orthology, which does not show that the pathway is active here.
Class: Metabolism > Metabolism of terpenoids and polyketides

Genes
* CY43_23485: aspartate racemase [K01779; EC 5.1.1.13]

Compounds on the reference map, across all species
L-Serine; Viomycin; Bleomycin B2; Microcystin LR; Gramicidin S; Pristinamycin IA; Mycosubtilin; Tyrocidine; Fengycin; Surfactin; Lichenysin D; Iturin A; Bacillomycin D; Syringomycin; Bacitracin A; Aminomalonyl-[acp]; Colibactin
